Organism: Escherichia coli K-12 MG1655
Source: ECMDB

## Reactions of these enzymes among the pathway's metabolites
1. Dihydroxyacetone phosphate + Hydrogen Ion + NADPH => NADP + Glycerol 3-phosphate; enzyme: Glycerol-3-phosphate dehydrogenase [NAD(P)+] (gpsA)
2. DG(19:1(9Z)/18:1(9Z)/0:0) + Hydrogen Ion + Cytidine triphosphate => Pyrophosphate + CDP-DG(19:1(9Z)/18:1(9Z)); enzyme: Phosphatidate cytidylyltransferase (cdsA)
3. CDP-DG(19:1(9Z)/18:1(9Z)) + Glycerol 3-phosphate => Hydrogen Ion + Cytidine monophosphate + PGP(18:1(9Z)/18:1(9Z)); enzyme: CDP-diacylglycerol--glycerol-3-phosphate 3-phosphatidyltransferase (pgsA)
4. 2 PGP(18:1(9Z)/16:1(9Z)) + Water => 2 PG(18:1(9Z)/16:1(9Z)) + Phosphate; enzyme: Phosphatidylglycerophosphatase A (pgpA), Phosphatidylglycerophosphatase B (pgpB)
5. 2 PG(18:1(9Z)/16:1(9Z)) => Glycerol + CL(18:1(9Z)/16:1(9Z)/18:1(9Z)/16:1(9Z)); enzyme: Cardiolipin synthase (cls), Putative cardiolipin synthase ybhO (ybhO)

## Proteins
1-acyl-sn-glycerol-3-phosphate acyltransferase (plsC, b3018, P26647); Acyl carrier protein (acpP, b1094, P0A6A8); CDP-diacylglycerol--glycerol-3-phosphate 3-phosphatidyltransferase (pgsA, b1912, P0ABF8); Cardiolipin synthase (cls, b1249, P0A6H8); Glycerol-3-phosphate acyltransferase (plsB, b4041, P0A7A7); Glycerol-3-phosphate dehydrogenase [NAD(P)+] (gpsA, b3608, P0A6S7); Phosphatidate cytidylyltransferase (cdsA, b0175, P0ABG1); Phosphatidylglycerophosphatase A (pgpA, b0418, P18200); Phosphatidylglycerophosphatase B (pgpB, b1278, P0A924); Putative cardiolipin synthase ybhO (ybhO, b0789, P0AA84)

## Metabolites
CDP-DG(19:1(9Z)/18:1(9Z)); CL(18:1(9Z)/16:1(9Z)/18:1(9Z)/16:1(9Z)); Coenzyme A; Cytidine monophosphate; Cytidine triphosphate; DG(19:1(9Z)/18:1(9Z)/0:0); Dihydroxyacetone phosphate; Glycerol; Glycerol 3-phosphate; Hydrogen ion; LPA(18:1(9Z)/0:0); NADP; NADPH; Octadecenoyl-CoA (N-C18:1CoA); PG(18:1(9Z)/16:1(9Z)); PGP(18:1(9Z)/16:1(9Z)); PGP(18:1(9Z)/18:1(9Z)); Phosphate; Pyrophosphate; Stearoyl-CoA; Water

Pathway: phospholipid biosynthesis (CL(18:1(9Z)/16:1(9Z)/18:1(9Z)/16:1(9Z))) (PW001621)